Peptidoglycan biosynthesis in Ligilactobacillus salivarius
Subsystem of Lactobacillus salivarius strain L21 (Tjmoutinho/Lactobacillus), a genome-scale metabolic model of Ligilactobacillus salivarius. It holds 7 reactions and 4 genes.
The model file names no subsystems; reactions are grouped by the subsystem or pathway that their identifiers have in BiGG, VMH, KEGG or MetaCyc, so a group may be only a fragment of its pathway.

1. UDP-N-acetylmuramoyl-L-alanyl-D-glutamate:L-lysine gamma-ligase (ADP-forming) (rxn02009_c), EC 6.3.2.7
   ATP + L-Lysine + UDP-N-acetylmuramoyl-L-alanyl-D-glutamate ⇌ ADP + Phosphate + H+ + UDP-N-acetylmuramoyl-L-alanyl-D-glutamyl-L-lysine  (cytosol)
   Genes: 1624__SBML_DOT3SBML_DOT__peg_._302

2. Undecaprenyl-diphosphate phosphohydrolase (rxn03901_c), EC 3.6.1.27
   H2O + Bactoprenyl diphosphate → Phosphate + 2 H+ + Undecaprenylphosphate  (cytosol)

3. UDPMurAc(oyl-L-Ala-D-gamma-Glu-L-Lys-D-Ala-D-Ala):undecaprenyl-phosphate phospho-N-acetylmuramoyl-pentapeptide-transferase (rxn03903_c), EC 2.7.8.13
   Undecaprenylphosphate + UDPMurAc(oyl-L-Ala-D-gamma-Glu-L-Lys-D-Ala-D-Ala) ⇌ UMP + MurAc(oyl-L-Ala-D-gamma-Glu-L-Lys-D-Ala-D-Ala)-diphospho- undecaprenol  (cytosol)
   Genes: 1624__SBML_DOT3SBML_DOT__peg_._776

4. UDP-N-acetylmuramoyl-L-alanyl-gamma-D-glutamyl-meso-2,6-diaminopimeloyl-D-alanyl-D-alanine:undecaprenyl-phosphate phospho-N-acetylmuramoyl-pentapeptide-transferase (rxn03904_c), EC 2.7.8.13
   Undecaprenylphosphate + UDP-N-acetylmuramoyl-L-alanyl-D-glutamyl-6-carboxy-L-lysyl-D-alanyl- D-alanine ⇌ UMP + Undecaprenyl-diphospho-N-acetylmuramoyl-L-alanyl-D-glutamyl-meso-2-6-diaminopimeloyl-D-alanyl-D-alanine  (cytosol)
   Genes: 1624__SBML_DOT3SBML_DOT__peg_._776

5. UDP-N-acetyl-D-glucosamine:undecaprenyl-diphospho-N-acetylmuramoyl-L-alanyl-gamma-D-glutamyl-meso-2,6-diaminopimeloyl-D-alanyl-D-alanine 4-beta-N-acetylglucosaminlytransferase (rxn03408_c), EC 2.4.1.227
   UDP-N-acetylglucosamine + Undecaprenyl-diphospho-N-acetylmuramoyl-L-alanyl-D-glutamyl-meso-2-6-diaminopimeloyl-D-alanyl-D-alanine ⇌ UDP + Undecaprenyl-diphospho-N-acetylmuramoyl--N-acetylglucosamine-L-ala-D-glu-meso-2-6-diaminopimeloyl-D-ala-D-ala  (cytosol)
   Genes: 1624__SBML_DOT3SBML_DOT__peg_._774

6. UDP-N-acetyl-D-glucosamine:N-acetyl-alpha-D-muramyl(oyl-L-Ala-gamma-D-Glu-L-Lys-D-Ala-D-Ala)-diphosphoundecaprenol 4-beta-N-acetylglucosaminlytransferase (rxn03933_c), EC 2.4.1.227
   UDP-N-acetylglucosamine + MurAc(oyl-L-Ala-D-gamma-Glu-L-Lys-D-Ala-D-Ala)-diphospho- undecaprenol ⇌ UDP + Undecaprenyl-diphospho-N-acetylmuramoyl-(N-acetylglucosamine)-L-alanyl-gamma-D-glutamyl-L-lysyl-D-alanyl-D-alanine  (cytosol)
   Genes: 1624__SBML_DOT3SBML_DOT__peg_._774

7. Undecaprenyl-diphospho-N-acetylmuramoyl-(N-acetylglucosamine)-L-alanyl-gamma-D-glutamyl-L-lysyl-D-alanyl-D-alanine:ammonia ligase (ADP-forming) (rxn03407_c), EC 6.3.5.-
   ATP + NH3 + Undecaprenyl-diphospho-N-acetylmuramoyl-(N-acetylglucosamine)-L-alanyl-gamma-D-glutamyl-L-lysyl-D-alanyl-D-alanine → ADP + Phosphate + H+ + Undecaprenyl-diphospho-N-acetylmuramoyl-(N-acetylglucosamine)-L-alanyl-D-isoglutaminyl-L-lysyl-D-alanyl-D-alanine  (cytosol)
   Genes: 1624__SBML_DOT3SBML_DOT__peg_._311